A KEGG organism pathway
Organism: Dietzia sp. oral taxon 368 (Prokaryotes > Bacteria > Actinomycetota > Dietzia)
The steps and any description are KEGG's general ones. This genome's genes are matched to them by orthology.

Reaction sequence 1
(1) Nitrate => Nitrite. Nitrite + Acceptor + H2O <=> Nitrate + Reduced acceptor (R00798, EC 1.7.99.-). Catalysed by assimilatory nitrate reductase electron transfer subunit: C3V38_09985; assimilatory nitrate reductase catalytic subunit: C3V38_09980.
(2) Nitrite => Ammonia. Ammonia + 3 NAD+ + 2 H2O <=> Nitrite + 3 NADH + 3 H+ (R00787, EC 1.7.1.15). Catalysed by nitrite reductase (NADH) large subunit: C3V38_10000; nitrite reductase (NADH) small subunit: nirD (C3V38_09995).

Name of this pathway: Nitrogen cycle - Dietzia sp. oral taxon 368
KEGG pathway dit01310
Class: Pathway map
